One subsystem of AGORA2 Salmonella enterica subsp enterica serovar Agona str 10 A 05, a genome-scale metabolic model of Salmonella enterica subsp enterica serovar Agona str 10 A 05, version 2.01: 20 reactions and 35 genes.

1. aspartate kinase, irreversible
   L-aspartate + ATP → 4-Phospho-L-aspartate + ADP  (cytosol)
   Genes: 1265679.3.3610.peg or 1265679.3.3714.peg or 1265679.3.4191.peg

2. aspartate-semialdehyde dehydrogenase, EC 1.2.1.11
   L-Aspartate 4-semialdehyde + Nicotinamide adenine dinucleotide phosphate + hydrogenphosphate ⇌ 4-Phospho-L-aspartate + proton + Nicotinamide adenine dinucleotide phosphate - reduced  (cytosol)
   Genes: 1265679.3.1731_2.peg

3. Choline sulfate sulfohydrolase, EC 3.1.6.6
   Choline sulfate + Water → Choline + proton + sulfate  (cytosol)
   Genes: SA10_RS11340

4. choline dehydrogenase, EC 1.1.1.-, 1.1.1.1
   Choline + Nicotinamide adenine dinucleotide → betaine aldehyde + proton + Nicotinamide adenine dinucleotide - reduced  (cytosol)
   Genes: SA10_RS26495 or SA10_RS16235 or WP_000864936.1 or SA10_RS17145 or WP_000152567.1

5. homoserine dehydrogenase (NADH), EC 1.1.1.3
   L-homoserine + Nicotinamide adenine dinucleotide ⇌ L-Aspartate 4-semialdehyde + proton + Nicotinamide adenine dinucleotide - reduced  (cytosol)
   Genes: 1265679.3.3714_1.peg or 1265679.3.4191_1.peg

6. homoserine dehydrogenase (NADPH), EC 1.1.1.3
   L-homoserine + Nicotinamide adenine dinucleotide phosphate ⇌ L-Aspartate 4-semialdehyde + proton + Nicotinamide adenine dinucleotide phosphate - reduced  (cytosol)
   Genes: 1265679.3.3714.peg or 1265679.3.4191.peg

7. homoserine kinase, EC 2.7.1.39
   ATP + L-homoserine → ADP + proton + O-phosphonato-L-homoserine(2-)  (cytosol)
   Genes: 1265679.3.4190_6.peg

8. Threonine Synthase, EC 4.2.3.1
   Water + O-phosphonato-L-homoserine(2-) → hydrogenphosphate + L-threonine  (cytosol)
   Genes: 1265679.3.4189.peg

9. Threonine aldolase
   L-threonine → Acetaldehyde + Glycine  (cytosol)
   Genes: 1265679.3.1358.peg

10. glycine-cleavage complex, EC 1.4.4.2
   Glycine + proton + Lipoylprotein → S-Aminomethyldihydrolipoylprotein + Carbon dioxide  (cytosol)
   Genes: SA10_RS08860

11. glycine cleavage complex, EC 2.1.2.10
   S-Aminomethyldihydrolipoylprotein + 5,6,7,8-Tetrahydrofolate → Dihydrolipolprotein + 5,10-Methylenetetrahydrofolate + Ammonium  (cytosol)
   Genes: (SA10_RS08865 and SA10_RS08870) or (SA10_RS19175 or WP_001028589.1)

12. glycine-cleavage complex, EC 1.8.1.4
   Dihydrolipolprotein + Nicotinamide adenine dinucleotide → proton + Lipoylprotein + Nicotinamide adenine dinucleotide - reduced  (cytosol)
   Genes: (SA10_RS08860 and SA10_RS08865) or unknown genes and SA10_RS08865) or WP_000972961.1

13. Glycine Hydroxymethyltransferase, Reversible, EC 2.1.2.1
   L-serine + 5,6,7,8-Tetrahydrofolate ⇌ Glycine + Water + 5,10-Methylenetetrahydrofolate  (cytosol)
   Genes: 1265679.3.2793.peg

14. glycine C-acetyltransferase irreversible
   Acetyl-CoA + Glycine → L-2-amino-3-oxobutanoic acid + Coenzyme A  (cytosol)
   Genes: 1265679.3.1547_4.peg

15. L-threonine dehydrogenase, EC 1.1.1.103
   Nicotinamide adenine dinucleotide + L-threonine → L-2-amino-3-oxobutanoic acid + proton + Nicotinamide adenine dinucleotide - reduced  (cytosol)
   Genes: 1265679.3.1548.peg

16. L-Threonine Deaminase, EC 4.3.1.19
   L-threonine → 2-Oxobutanoate + Ammonium  (cytosol)
   Genes: 1265679.3.1825_2.peg or 1265679.3.3854_3.peg

17. O-carbamoyl-L-serine ammonia-lyase (decarboxylating; pyruvate-forming)
   Water + proton + O-Carbamoyl-L-serine ⇌ Carbon dioxide + 2 Ammonium + Pyruvate  (cytosol)
   Genes: WP_000626384.1 or WP_001518989.1 or WP_000624277.1

18. Phosphoserine Transaminase, EC 2.6.1.52
   3-phosphonatooxypyruvate(3-) + L-glutamate → 2-Oxoglutarate + O-Phospho-L-serine  (cytosol)
   Genes: 1265679.3.2856_2.peg

19. Phosphoserine Phosphatase (L-Serine), EC 3.1.3.3
   Water + O-Phospho-L-serine → hydrogenphosphate + L-serine  (cytosol)
   Genes: 1265679.3.3212_4.peg or 1265679.3.4213_4.peg or 1265679.3.4214_4.peg

20. d_Serine deaminase, EC 4.3.1.18
   D-serine → Ammonium + Pyruvate  (cytosol)
   Genes: WP_000427987.1 or SA10_RS13305

Subsystem: Glycine, serine, alanine, and threonine metabolism